universal_model_io (krotlkpt/D_glgC_FBA): Glycolysis
Organism: an organism or community that the file does not name
5 reactions.
The model file names no subsystems; reactions are grouped by the subsystem or pathway that their identifiers have in BiGG, VMH, KEGG or MetaCyc, so a group may be only a fragment of its pathway.

1. Gluconate 2 dehydrogenase  periplasm (GAD2ktpp)
   D-Gluconate [compartment p] + Ubiquinone-8 [cytosol] => 2-Dehydro-D-gluconate [compartment p] + Ubiquinol-8 [cytosol]

2. Dehydrogluconokinase (2DHGLCK), EC 2.7.1.13
   2-Dehydro-D-gluconate + ATP C10H12N5O13P3 + 2 H+ => 6-Phospho-2-dehydro-D-gluconate + ADP C10H12N5O10P2  (cytosol)

3. Phosphogluconate 2 dehydrogenase (PGLCNDH), EC 1.1.1.43
   6-Phospho-2-dehydro-D-gluconate + NADPH => 6-Phospho-D-gluconate + 2 H+ + NADP+  (cytosol)

4. GADktpp, EC 1.1.99.3
   FAD [cytosol] + D-Gluconate [compartment p] => 2-Dehydro-D-gluconate [compartment p] + FADH2 [cytosol]

5. PDH2
   CoA + FMN C17H19N4O9P + H+ + Pyruvate => Acetyl-CoA + CO2 + Reduced FMN  (cytosol)